# Microbial metabolism in diverse environments - Microvirga lotononidis (part 2 of 2)
KEGG pathway mld01120
Organism: Microvirga lotononidis (Prokaryotes > Bacteria > Alphaproteobacteria > Microvirga)
Derived from the reference map by orthology, which does not show that the pathway is active here.

Further reactions:
D-Ribose 5-phosphate <=> 5-Phospho-alpha-D-ribose 1-diphosphate. ATP + D-Ribose 5-phosphate <=> AMP + 5-Phospho-alpha-D-ribose 1-diphosphate (R01049, EC 2.7.6.1). Catalysed by ribose-phosphate pyrophosphokinase: U0023_03575.
D-Lysine <=> 6-Amino-2-oxohexanoate. D-Lysine + 2-Oxo acid <=> 6-Amino-2-oxohexanoate + D-Amino acid (R02851, EC 2.6.1.21). Catalysed by D-alanine transaminase: U0023_03305, U0023_33825.
L-Serine <=> O-Acetyl-L-serine. L-Serine + Acetyl-CoA <=> O-Acetyl-L-serine + CoA (R00586, EC 2.3.1.30). Catalysed by serine O-acetyltransferase: cysE (U0023_17080), U0023_27445.
Hydrogen sulfide + O-Acetyl-L-serine <=> Acetate + L-Cysteine. O-Acetyl-L-serine + Hydrogen sulfide <=> L-Cysteine + Acetate (R00897, EC 2.5.1.47). Catalysed by cysteine synthase: U0023_00435, U0023_07145, cysK (U0023_07570), U0023_08940.
L-Serine <=> 5,10-Methylenetetrahydromethanopterin. L-Serine + 5,6,7,8-Tetrahydromethanopterin <=> 5,10-Methylenetetrahydromethanopterin + Glycine + H2O (R09099, EC 2.1.2.1). Catalysed by glycine hydroxymethyltransferase: glyA.
2-Phospho-D-glycerate <=> 3-Phospho-D-glycerate (R01518, EC 5.4.2.11). Catalysed by 2,3-bisphosphoglycerate-dependent phosphoglycerate mutase: U0023_04025.
alpha-D-Glucose 6-phosphate <=> beta-D-Fructose 6-phosphate (R02740, EC 5.3.1.9). Catalysed by glucose-6-phosphate isomerase: U0023_13905, pgi.
Homogentisate <=> 4-Maleylacetoacetate. Homogentisate + Oxygen <=> 4-Maleylacetoacetate (R02519, EC 1.13.11.5). Catalysed by homogentisate 1,2-dioxygenase: hmgA (U0023_11865).
4-Maleylacetoacetate <=> 4-Fumarylacetoacetate (R03181, EC 5.2.1.2). Catalysed by maleylacetoacetate isomerase: maiA (U0023_11875).
Maleylpyruvate <=> 3-Fumarylpyruvate (R03868, EC 5.2.1.4). Catalysed by maleylpyruvate isomerase: maiA (U0023_00395).
3-Fumarylpyruvate <=> Fumarate + Pyruvate. 3-Fumarylpyruvate + H2O <=> Fumarate + Pyruvate (R01085, EC 3.7.1.20). Catalysed by fumarylpyruvate hydrolase: U0023_03725, U0023_12910.
3,4-Dihydroxybenzoate <=> 3-Carboxy-cis,cis-muconate. 3,4-Dihydroxybenzoate + Oxygen <=> 3-Carboxy-cis,cis-muconate (R01631, EC 1.13.11.3). Catalysed by protocatechuate 3,4-dioxygenase, alpha subunit: pcaG (U0023_20095); protocatechuate 3,4-dioxygenase, beta subunit: pcaH (U0023_20090).
Formate <=> CO2. Formate + NAD+ <=> H+ + CO2 + NADH (R00519, EC 1.17.1.9). Catalysed by formate dehydrogenase major subunit: fdnG (U0023_11960), fdhF (U0023_24355), fdhF (U0023_26395); formate dehydrogenase iron-sulfur subunit: fdxH (U0023_11965), U0023_24360, U0023_26400; formate dehydrogenase subunit delta: U0023_24345, U0023_26385; formate dehydrogenase subunit gamma: U0023_11970, U0023_24365, U0023_26405.
4-Hydroxybenzoate <=> 3,4-Dihydroxybenzoate. 4-Hydroxybenzoate + Oxygen + NADPH + H+ <=> 3,4-Dihydroxybenzoate + NADP+ + H2O (R01298, EC 1.14.13.2). Catalysed by p-hydroxybenzoate 3-monooxygenase: pobA (U0023_20215).
2,3-Dihydroxytoluene <=> 2-Hydroxy-6-keto-2,4-heptadienoate. 2,3-Dihydroxytoluene + Oxygen <=> 2-Hydroxy-6-keto-2,4-heptadienoate (R04089, EC 1.13.11.2). Catalysed by catechol 2,3-dioxygenase: U0023_12535.
Formaldehyde <=> Formate. Formaldehyde + NAD+ + H2O <=> Formate + NADH + H+ (R00604, EC 1.2.1.46). Catalysed by glutathione-independent formaldehyde dehydrogenase: U0023_22470.
Formaldehyde <=> S-(Hydroxymethyl)glutathione. Glutathione + Formaldehyde <=> S-(Hydroxymethyl)glutathione (R06982, EC 4.4.1.22). Catalysed by S-(hydroxymethyl)glutathione synthase: gfa (U0023_24370), gfa (U0023_26410).
S-(Hydroxymethyl)glutathione <=> S-Formylglutathione. S-(Hydroxymethyl)glutathione + NAD+ <=> S-Formylglutathione + NADH + H+ (R06983, EC 1.1.1.284). Catalysed by S-(hydroxymethyl)glutathione dehydrogenase / alcohol dehydrogenase: U0023_07170, U0023_24375, U0023_26415.
S-Formylglutathione <=> Formate. S-Formylglutathione + H2O <=> Formate + Glutathione (R00527, EC 3.1.2.12). Catalysed by S-formylglutathione hydrolase: fghA (U0023_07175).
D-Gluconic acid <=> 2-Keto-D-gluconic acid. D-Gluconic acid + FAD <=> 2-Keto-D-gluconic acid + FADH2 (R01741, EC 1.1.99.3). Catalysed by gluconate 2-dehydrogenase alpha chain: U0023_07000; gluconate 2-dehydrogenase gamma chain: U0023_07005, U0023_33145.
2-Dehydro-3-deoxy-D-gluconate <=> (4S)-4,6-Dihydroxy-2,5-dioxohexanoate. 2-Dehydro-3-deoxy-D-gluconate + NAD+ <=> (4S)-4,6-Dihydroxy-2,5-dioxohexanoate + NADH + H+ (R01542, EC 1.1.1.127). Catalysed by 2-dehydro-3-deoxy-D-gluconate 5-dehydrogenase: kduD (U0023_01370).
L-Aspartate 4-semialdehyde <=> (2S,4S)-4-Hydroxy-2,3,4,5-tetrahydrodipicolinate. L-Aspartate 4-semialdehyde + Pyruvate <=> (2S,4S)-4-Hydroxy-2,3,4,5-tetrahydrodipicolinate + H2O (R10147, EC 4.3.3.7). Catalysed by 4-hydroxy-tetrahydrodipicolinate synthase: dapA (U0023_00370), U0023_10760, U0023_19865, U0023_24870, U0023_25020.
3-Hydroxypimeloyl-CoA <=> 3-Oxopimeloyl-CoA. 3-Hydroxypimeloyl-CoA + NAD+ <=> 3-Oxopimeloyl-CoA + NADH + H+ (R05305, EC 1.1.1.35). Catalysed by 3-hydroxyacyl-CoA dehydrogenase / enoyl-CoA hydratase / 3-hydroxybutyryl-CoA epimerase: U0023_12495; 3-hydroxyacyl-CoA dehydrogenase: U0023_11305.
Xanthine <=> Urate. Xanthine + NAD+ + H2O <=> Urate + NADH + H+ (R02103, EC 1.17.1.4). Catalysed by xanthine dehydrogenase YagR molybdenum-binding subunit: U0023_05765, U0023_06690, U0023_07665, paoC (U0023_11405), U0023_31465; xanthine dehydrogenase YagS FAD-binding subunit: U0023_05760, U0023_06685, U0023_07670, U0023_11400, U0023_31460; xanthine dehydrogenase small subunit: xdhA (U0023_16210); xanthine dehydrogenase large subunit: xdhB (U0023_16215); xanthine dehydrogenase YagT iron-sulfur-binding subunit: U0023_05755, U0023_06680, U0023_07675, paoA (U0023_11395), U0023_31455.
5-Hydroxyisourate <=> 5-Hydroxy-2-oxo-4-ureido-2,5-dihydro-1H-imidazole-5-carboxylate. 5-Hydroxyisourate + H2O <=> 5-Hydroxy-2-oxo-4-ureido-2,5-dihydro-1H-imidazole-5-carboxylate (R06601, EC 3.5.2.17). Catalysed by 5-hydroxyisourate hydrolase: uraH (U0023_00910).
(S)-Allantoin <=> Allantoate. (S)-Allantoin + H2O <=> Allantoate (R02425, EC 3.5.2.5). Catalysed by allantoinase: allB (U0023_03910); allantoinase: puuE (U0023_00905).
Urea <=> HCO3- + Ammonia. Urea + 2 H2O <=> HCO3- + 2 Ammonia (R13420, EC 3.5.1.5). Catalysed by urease subunit alpha: ureC (U0023_01135), U0023_29765; urease subunit beta: U0023_29770; urease subunit gamma: U0023_29775; urease subunit gamma/beta: U0023_01140.
Ammonia <=> L-Glutamine. ATP + L-Glutamate + Ammonia <=> ADP + Orthophosphate + L-Glutamine (R00253, EC 6.3.1.2). Catalysed by glutamine synthetase: U0023_12575, glnA (U0023_21485).
Allantoate <=> (S)-Ureidoglycine. Allantoate + H2O <=> (S)-Ureidoglycine + Ammonia + CO2 (R02423, EC 3.5.3.9). Catalysed by allantoate deiminase: U0023_06495.
Urate <=> 5-Hydroxyisourate. Urate + NADH + H+ + Oxygen <=> 5-Hydroxyisourate + NAD+ + H2O (R09514, EC 1.14.13.113). Catalysed by FAD-dependent urate hydroxylase: U0023_31840.
Acrylic acid <=> Propenoyl-CoA. Acetyl-CoA + Acrylic acid <=> Acetate + Propenoyl-CoA (R05509, EC 2.8.3.12). Catalysed by glutaconate CoA-transferase, subunit A: U0023_20100; glutaconate CoA-transferase, subunit B: U0023_20105.
Acrylic acid <=> Acrylamide. Acrylic acid + Ammonia <=> Acrylamide + H2O (R05551, EC 3.5.1.4). Catalysed by amidase: U0023_06460, U0023_25505.
Acrylamide <=> Acrylonitrile. Acrylamide <=> Acrylonitrile + H2O (R05379, EC 4.2.1.84). Catalysed by nitrile hydratase subunit alpha: nthA (U0023_22120); nitrile hydratase subunit beta: nthB (U0023_22115).
3'-Phosphoadenylyl sulfate <=> Adenylyl sulfate. 3'-Phosphoadenylyl sulfate + H2O <=> Adenylyl sulfate + Orthophosphate (R00508, EC 3.1.3.7). Catalysed by 3'(2'), 5'-bisphosphate nucleotidase: U0023_03275.
O-Succinyl-L-homoserine + Hydrogen sulfide <=> L-Homocysteine + Succinate (R01288, EC 2.5.1.48, 2.5.1.-). Catalysed by cystathionine gamma-synthase: U0023_21030; O-succinylhomoserine sulfhydrylase: U0023_04640.
Methanethiol <=> Hydrogen sulfide. Methanethiol + Oxygen + H2O <=> Hydrogen sulfide + Formaldehyde + Hydrogen peroxide (R01851, EC 1.8.3.4). Catalysed by methanethiol oxidase: U0023_23300, U0023_31570.
Anthranilate <=> Anthraniloyl-CoA. ATP + Anthranilate + CoA <=> AMP + Diphosphate + Anthraniloyl-CoA (R00982, EC 6.2.1.32). Catalysed by 2-aminobenzoate-CoA ligase: U0023_01045.
Anthraniloyl-CoA <=> 2-Amino-5-oxocyclohex-1-enecarbonyl-CoA. Anthraniloyl-CoA + Oxygen + 2 NADH + 2 H+ <=> 2-Amino-5-oxocyclohex-1-enecarbonyl-CoA + H2O + 2 NAD+ (R03998, EC 1.14.13.40). Catalysed by anthraniloyl-CoA monooxygenase: U0023_01040.
Anthraniloyl-CoA <=> 2-Amino-5-oxocyclohex-1-enecarbonyl-CoA. Anthraniloyl-CoA + Oxygen + 2 NADPH + 2 H+ <=> 2-Amino-5-oxocyclohex-1-enecarbonyl-CoA + H2O + 2 NADP+ (R03999, EC 1.14.13.40). Catalysed by anthraniloyl-CoA monooxygenase: U0023_01040.
Nitrogen <=> Ammonia. 16 ATP + Nitrogen + 8 Reduced ferredoxin + 8 H+ + 16 H2O <=> 16 Orthophosphate + 16 ADP + 8 Oxidized ferredoxin + 2 Ammonia + Hydrogen (R05185, EC 1.18.6.1). Catalysed by nitrogenase molybdenum-iron protein alpha chain: nifD; nitrogenase iron protein NifH: nifH; nitrogenase molybdenum-iron protein beta chain: nifK.
Thiosulfate <=> Sulfite. Thiosulfate + Cyanide ion <=> Sulfite + Thiocyanate (R01931, EC 2.8.1.1). Catalysed by thiosulfate/3-mercaptopyruvate sulfurtransferase: sseA (U0023_19020).
D-Glucose 1-phosphate <=> UDP-glucose. UTP + D-Glucose 1-phosphate <=> Diphosphate + UDP-glucose (R00289, EC 2.7.7.9). Catalysed by UTP--glucose-1-phosphate uridylyltransferase: galU (U0023_05355).
UDP-glucose <=> UDP-glucuronate. UDP-glucose + H2O + 2 NAD+ <=> UDP-glucuronate + 2 NADH + 2 H+ (R00286, EC 1.1.1.22). Catalysed by UDPglucose 6-dehydrogenase: U0023_15740, U0023_32030.
O-Phospho-L-serine <=> L-Serine. O-Phospho-L-serine + H2O <=> L-Serine + Orthophosphate (R00582, EC 3.1.3.3). Catalysed by phosphoserine phosphatase: serB (U0023_01670).
(R)-Lactate <=> Pyruvate. (R)-Lactate + NAD+ <=> Pyruvate + NADH + H+ (R00704, EC 1.1.1.28). Catalysed by D-lactate dehydrogenase: U0023_06915, U0023_29735.
Ethanol <=> Acetaldehyde. Ethanol + NADP+ <=> Acetaldehyde + NADPH + H+ (R00746, EC 1.1.1.2). Catalysed by alcohol dehydrogenase (NADP+): U0023_10835, U0023_30190.
Ethanol <=> Acetaldehyde. Ethanol + NAD+ <=> Acetaldehyde + NADH + H+ (R00754, EC 1.1.1.1). Catalysed by alcohol dehydrogenase: U0023_02850, U0023_25850; S-(hydroxymethyl)glutathione dehydrogenase / alcohol dehydrogenase: U0023_07170, U0023_24375, U0023_26415; alcohol dehydrogenase, propanol-preferring: U0023_02430.
D-Fructose 1-phosphate <=> Glycerone phosphate. D-Fructose 1-phosphate <=> Glycerone phosphate + D-Glyceraldehyde (R02568, EC 4.1.2.13). Catalysed by fructose-bisphosphate aldolase, class II: fba.
alpha-D-Glucose <=> beta-D-Glucose (R01602, EC 5.1.3.3). Catalysed by aldose 1-epimerase: U0023_06450, U0023_07395.
beta-D-Glucose <=> D-Glucono-1,5-lactone. beta-D-Glucose + NAD+ <=> D-Glucono-1,5-lactone + NADH + H+ (R01520, EC 1.1.1.47). Catalysed by glucose 1-dehydrogenase: U0023_24470, U0023_26510, U0023_30215.
D-Glucono-1,5-lactone <=> D-Gluconic acid. D-Glucono-1,5-lactone + H2O <=> D-Gluconic acid (R01519, EC 3.1.1.17). Catalysed by gluconolactonase: U0023_00970.
beta-D-Glucose <=> D-Glucono-1,5-lactone. beta-D-Glucose + NADP+ <=> D-Glucono-1,5-lactone + NADPH + H+ (R01521, EC 1.1.1.47). Catalysed by glucose 1-dehydrogenase: U0023_24470, U0023_26510, U0023_30215.
beta-D-Glucose <=> beta-D-Glucose 6-phosphate. ATP + beta-D-Glucose <=> ADP + beta-D-Glucose 6-phosphate (R01600, EC 2.7.1.2). Catalysed by glucokinase: U0023_10585; glucokinase: U0023_25350.
alpha-D-Glucose <=> alpha-D-Glucose 6-phosphate. ATP + alpha-D-Glucose <=> ADP + alpha-D-Glucose 6-phosphate (R01786, EC 2.7.1.2). Catalysed by glucokinase: U0023_10585; glucokinase: U0023_25350.
D-Glucose 1-phosphate <=> alpha-D-Glucose 6-phosphate (R00959, EC 5.4.2.2). Catalysed by phosphoglucomutase: U0023_06245.
myo-Inositol <=> 2,4,6/3,5-Pentahydroxycyclohexanone. myo-Inositol + NAD+ <=> 2,4,6/3,5-Pentahydroxycyclohexanone + NADH + H+ (R01183, EC 1.1.1.18). Catalysed by myo-inositol 2-dehydrogenase / D-chiro-inositol 1-dehydrogenase: iolG (U0023_06860).
2,4,6/3,5-Pentahydroxycyclohexanone <=> 3D-3,5/4-Trihydroxycyclohexane-1,2-dione. 2,4,6/3,5-Pentahydroxycyclohexanone <=> 3D-3,5/4-Trihydroxycyclohexane-1,2-dione + H2O (R02782, EC 4.2.1.44). Catalysed by inosose dehydratase: iolE (U0023_06875).
3D-3,5/4-Trihydroxycyclohexane-1,2-dione <=> 5-Deoxy-D-glucuronate. 3D-3,5/4-Trihydroxycyclohexane-1,2-dione + H2O <=> 5-Deoxy-D-glucuronate (R08603, EC 3.7.1.22). Catalysed by 3D-(3,5/4)-trihydroxycyclohexane-1,2-dione acylhydrolase (decyclizing): iolD (U0023_06870).
5-Deoxy-D-glucuronate <=> 2-Deoxy-5-keto-D-gluconic acid (R08503, EC 5.3.1.30). Catalysed by 5-deoxy-glucuronate isomerase: iolB (U0023_06880).
2-Deoxy-5-keto-D-gluconic acid <=> 2-Deoxy-5-keto-D-gluconic acid 6-phosphate. 2-Deoxy-5-keto-D-gluconic acid + ATP <=> 2-Deoxy-5-keto-D-gluconic acid 6-phosphate + ADP (R05661, EC 2.7.1.92). Catalysed by 5-dehydro-2-deoxygluconokinase: iolC (U0023_06865).
Benzoyl phosphate <=> Benzoate. Benzoyl phosphate + H2O <=> Benzoate + Orthophosphate (R01421, EC 3.6.1.7). Catalysed by acylphosphatase: U0023_17955.
D-Glucuronate <=> D-Fructuronate (R01482, EC 5.3.1.12). Catalysed by glucuronate isomerase: uxaC.
Pyridoxamine <=> Pyridoxal. Pyridoxamine + H2O + Oxygen <=> Pyridoxal + Ammonia + Hydrogen peroxide (R01710, EC 1.4.3.5). Catalysed by pyridoxamine 5'-phosphate oxidase: pdxH (U0023_15075).
Pyridoxine <=> Pyridoxal. Pyridoxine + Oxygen <=> Pyridoxal + Hydrogen peroxide (R01711, EC 1.4.3.5). Catalysed by pyridoxamine 5'-phosphate oxidase: pdxH.
L-Homoserine <=> O-Phospho-L-homoserine. ATP + L-Homoserine <=> ADP + O-Phospho-L-homoserine (R01771, EC 2.7.1.39). Catalysed by homoserine kinase type II: U0023_14580.
O-Phospho-L-homoserine <=> L-Threonine. O-Phospho-L-homoserine + H2O <=> L-Threonine + Orthophosphate (R01466, EC 4.2.3.1). Catalysed by threonine synthase: thrC (U0023_14615).
L-Threonine <=> Glycine. L-Threonine <=> Glycine + Acetaldehyde (R00751, EC 4.1.2.48). Catalysed by threonine aldolase: U0023_05325.
L-Homoserine <=> L-Aspartate 4-semialdehyde. L-Homoserine + NAD+ <=> L-Aspartate 4-semialdehyde + NADH + H+ (R01773, EC 1.1.1.3). Catalysed by homoserine dehydrogenase: U0023_19250.
L-Homoserine <=> L-Aspartate 4-semialdehyde. L-Homoserine + NADP+ <=> L-Aspartate 4-semialdehyde + NADPH + H+ (R01775, EC 1.1.1.3). Catalysed by homoserine dehydrogenase: U0023_19250.
L-Homoserine <=> O-Succinyl-L-homoserine. Succinyl-CoA + L-Homoserine <=> CoA + O-Succinyl-L-homoserine (R01777, EC 2.3.1.46). Catalysed by homoserine O-acetyltransferase/O-succinyltransferase: U0023_10175.
L-Rhamnose <=> L-Rhamnulose (R02437, EC 5.3.1.14). Catalysed by L-rhamnose isomerase / sugar isomerase: rhaI (U0023_01510).
(S)-Lactaldehyde <=> (S)-Lactate. (S)-Lactaldehyde + NAD+ + H2O <=> (S)-Lactate + NADH + H+ (R01446, EC 1.2.1.22). Catalysed by lactaldehyde dehydrogenase / glycolaldehyde dehydrogenase: aldA.
2-Dehydro-3-deoxy-L-rhamnonate <=> 2,4-Diketo-3-deoxy-L-fuconate. 2-Dehydro-3-deoxy-L-rhamnonate + NAD+ <=> 2,4-Diketo-3-deoxy-L-fuconate + NADH + H+ (R11339, EC 1.1.1.401). Catalysed by 2-dehydro-3-deoxy-L-rhamnonate dehydrogenase (NAD+): U0023_10450.
D-Mannonate <=> D-Fructuronate. D-Mannonate + NAD+ <=> D-Fructuronate + NADH + H+ (R02454, EC 1.1.1.57). Catalysed by fructuronate reductase: U0023_18795.
epsilon-Caprolactone <=> 6-Hydroxyhexanoic acid. epsilon-Caprolactone + H2O <=> 6-Hydroxyhexanoic acid (R03751, EC 3.1.1.17). Catalysed by gluconolactonase: U0023_00970.
N-Succinyl-LL-2,6-diaminoheptanedioate <=> LL-2,6-Diaminoheptanedioate. N-Succinyl-LL-2,6-diaminoheptanedioate + H2O <=> Succinate + LL-2,6-Diaminoheptanedioate (R02734, EC 3.5.1.18). Catalysed by succinyl-diaminopimelate desuccinylase: dapE (U0023_03490).
LL-2,6-Diaminoheptanedioate <=> meso-2,6-Diaminoheptanedioate (R02735, EC 5.1.1.7). Catalysed by diaminopimelate epimerase: dapF (U0023_08550).
meso-2,6-Diaminoheptanedioate <=> L-Lysine. meso-2,6-Diaminoheptanedioate <=> L-Lysine + CO2 (R00451, EC 4.1.1.20). Catalysed by diaminopimelate decarboxylase: lysA (U0023_05705).
2-Carboxy-2,5-dihydro-5-oxofuran-2-acetate <=> 3-Carboxy-cis,cis-muconate (R03307, EC 5.5.1.2). Catalysed by 3-carboxy-cis,cis-muconate cycloisomerase: U0023_20115.
2-Carboxy-2,5-dihydro-5-oxofuran-2-acetate <=> 2-Oxo-2,3-dihydrofuran-5-acetate. 2-Carboxy-2,5-dihydro-5-oxofuran-2-acetate <=> 2-Oxo-2,3-dihydrofuran-5-acetate + CO2 (R03470, EC 4.1.1.44). Catalysed by 4-carboxymuconolactone decarboxylase: pcaC (U0023_20085), U0023_30200.
D-Allose 6-phosphate <=> D-Allulose 6-phosphate (R09030, EC 5.3.1.6). Catalysed by ribose 5-phosphate isomerase B: rpiB.
(2E)-5-Methylhexa-2,4-dienoyl-CoA <=> 3-Hydroxy-5-methylhex-4-enoyl-CoA. (2E)-5-Methylhexa-2,4-dienoyl-CoA + H2O <=> 3-Hydroxy-5-methylhex-4-enoyl-CoA (R08093, EC 4.2.1.17). Catalysed by enoyl-CoA hydratase: U0023_07605; 3-hydroxyacyl-CoA dehydrogenase / enoyl-CoA hydratase / 3-hydroxybutyryl-CoA epimerase: U0023_12495.
3-Hydroxy-5-methylhex-4-enoyl-CoA <=> 5-Methyl-3-oxo-4-hexenoyl-CoA. 3-Hydroxy-5-methylhex-4-enoyl-CoA + NAD+ <=> 5-Methyl-3-oxo-4-hexenoyl-CoA + NADH + H+ (R08094, EC 1.1.1.35). Catalysed by 3-hydroxyacyl-CoA dehydrogenase / enoyl-CoA hydratase / 3-hydroxybutyryl-CoA epimerase: U0023_12495.
2-Aminoethylphosphonate <=> Phosphonoacetaldehyde. 2-Aminoethylphosphonate + Pyruvate <=> Phosphonoacetaldehyde + L-Alanine (R04152, EC 2.6.1.37). Catalysed by 2-aminoethylphosphonate-pyruvate transaminase: U0023_26635.
O-Phospho-L-serine <=> 3-Phosphonooxypyruvate. O-Phospho-L-serine + 2-Oxoglutarate <=> 3-Phosphonooxypyruvate + L-Glutamate (R04173, EC 2.6.1.52). Catalysed by phosphoserine aminotransferase: U0023_04905.
2,3,4,5-Tetrahydrodipicolinate <=> (2S,4S)-4-Hydroxy-2,3,4,5-tetrahydrodipicolinate. 2,3,4,5-Tetrahydrodipicolinate + NAD+ + H2O <=> (2S,4S)-4-Hydroxy-2,3,4,5-tetrahydrodipicolinate + NADH + H+ (R04198, EC 1.17.1.8). Catalysed by 4-hydroxy-tetrahydrodipicolinate reductase: dapB (U0023_04020), dapB (U0023_06320).
2,3,4,5-Tetrahydrodipicolinate <=> (2S,4S)-4-Hydroxy-2,3,4,5-tetrahydrodipicolinate. 2,3,4,5-Tetrahydrodipicolinate + NADP+ + H2O <=> (2S,4S)-4-Hydroxy-2,3,4,5-tetrahydrodipicolinate + NADPH + H+ (R04199, EC 1.17.1.8). Catalysed by 4-hydroxy-tetrahydrodipicolinate reductase: dapB.
Protoanemonin <=> cis-Acetylacrylate. Protoanemonin + H2O <=> cis-Acetylacrylate (R05510, EC 3.1.1.45). Catalysed by carboxymethylenebutenolidase: U0023_06440, U0023_08895, U0023_21140.
2,3,4,5-Tetrahydrodipicolinate <=> N-Succinyl-2-L-amino-6-oxoheptanedioate. Succinyl-CoA + 2,3,4,5-Tetrahydrodipicolinate + H2O <=> CoA + N-Succinyl-2-L-amino-6-oxoheptanedioate (R04365, EC 2.3.1.117). Catalysed by 2,3,4,5-tetrahydropyridine-2,6-dicarboxylate N-succinyltransferase: dapD (U0023_03495).
N-Succinyl-LL-2,6-diaminoheptanedioate <=> N-Succinyl-2-L-amino-6-oxoheptanedioate. N-Succinyl-LL-2,6-diaminoheptanedioate + 2-Oxoglutarate <=> N-Succinyl-2-L-amino-6-oxoheptanedioate + L-Glutamate (R04475, EC 2.6.1.17). Catalysed by acetylornithine/N-succinyldiaminopimelate aminotransferase: U0023_04550; N-succinyldiaminopimelate aminotransferase: U0023_08665.
cis-4-Carboxymethylenebut-2-en-4-olide <=> 2-Maleylacetate. cis-4-Carboxymethylenebut-2-en-4-olide + H2O <=> 2-Maleylacetate (R03893, EC 3.1.1.45). Catalysed by carboxymethylenebutenolidase: U0023_06440, U0023_08895, U0023_21140.
3-Sulfocatechol <=> 2-Hydroxymuconate. 3-Sulfocatechol + Oxygen + H2O <=> 2-Hydroxymuconate + Sulfite (R07795, EC 1.13.11.2). Catalysed by catechol 2,3-dioxygenase: U0023_12535.
Chloroacetaldehyde <=> Chloroacetic acid. Chloroacetaldehyde + NAD+ + H2O <=> Chloroacetic acid + NADH + H+ (R05286, EC 1.2.1.3). Catalysed by aldehyde dehydrogenase (NAD+): U0023_17910, U0023_25070, U0023_27715, U0023_32215.
Chloroacetic acid <=> Glycolate. Chloroacetic acid + H2O <=> Glycolate + Hydrochloric acid (R05287, EC 3.8.1.2, 3.8.1.3). Catalysed by 2-haloacid dehalogenase: U0023_04810, U0023_15815; haloacetate dehalogenase: U0023_02830, U0023_03765.
trans-3-Chloro-2-propene-1-ol <=> trans-3-Chloroallyl aldehyde. trans-3-Chloro-2-propene-1-ol + NAD+ <=> trans-3-Chloroallyl aldehyde + NADH + H+ (R05233, EC 1.1.1.1). Catalysed by alcohol dehydrogenase: U0023_02850, U0023_25850; S-(hydroxymethyl)glutathione dehydrogenase / alcohol dehydrogenase: U0023_07170, U0023_24375, U0023_26415; alcohol dehydrogenase, propanol-preferring: U0023_02430.
trans-3-Chloroallyl aldehyde <=> trans-3-Chloroacrylic acid. trans-3-Chloroallyl aldehyde + H2O <=> trans-3-Chloroacrylic acid + 2 H+ (R05237, EC 1.2.1.3). Catalysed by aldehyde dehydrogenase (NAD+): U0023_17910, U0023_25070, U0023_27715, U0023_32215.
cis-3-Chloro-2-propene-1-ol <=> cis-3-Chloroallyl aldehyde. cis-3-Chloro-2-propene-1-ol + NAD+ <=> cis-3-Chloroallyl aldehyde + NADH + H+ (R05234, EC 1.1.1.1). Catalysed by alcohol dehydrogenase: U0023_02850, U0023_25850; S-(hydroxymethyl)glutathione dehydrogenase / alcohol dehydrogenase: U0023_07170, U0023_24375, U0023_26415; alcohol dehydrogenase, propanol-preferring: U0023_02430.
cis-3-Chloroallyl aldehyde <=> cis-3-Chloroacrylic acid. cis-3-Chloroallyl aldehyde + H2O <=> cis-3-Chloroacrylic acid + 2 H+ (R05238, EC 1.2.1.3). Catalysed by aldehyde dehydrogenase (NAD+): U0023_17910, U0023_25070, U0023_27715, U0023_32215.
4-Hydroxyphthalate <=> 3-Hydroxybenzoate. 4-Hydroxyphthalate <=> 3-Hydroxybenzoate + CO2 (R05375, EC 4.1.1.55). Catalysed by 4,5-dihydroxyphthalate decarboxylase: U0023_33970.
3-Vinylcatechol <=> 2-Hydroxy-6-oxoocta-2,4,7-trienoate. 3-Vinylcatechol + Oxygen <=> 2-Hydroxy-6-oxoocta-2,4,7-trienoate (R05404, EC 1.13.11.2). Catalysed by catechol 2,3-dioxygenase: U0023_12535.
3-(3-Hydroxyphenyl)propanoic acid <=> 3-(2,3-Dihydroxyphenyl)propanoate. 3-(3-Hydroxyphenyl)propanoic acid + Oxygen + NADH + H+ <=> 3-(2,3-Dihydroxyphenyl)propanoate + H2O + NAD+ (R06786, EC 1.14.13.127). Catalysed by 3-(3-hydroxy-phenyl)propionate hydroxylase: U0023_11565.
4-Chlorocatechol <=> 5-Chloro-2-hydroxymuconic semialdehyde. 4-Chlorocatechol + Oxygen <=> 5-Chloro-2-hydroxymuconic semialdehyde (R05406, EC 1.13.11.2). Catalysed by catechol 2,3-dioxygenase: U0023_12535.
cis-2-Chloro-4-carboxymethylenebut-2-en-1,4-olide <=> 2-Chloromaleylacetate. cis-2-Chloro-4-carboxymethylenebut-2-en-1,4-olide + H2O <=> 2-Chloromaleylacetate (R05511, EC 3.1.1.45). Catalysed by carboxymethylenebutenolidase: U0023_06440, U0023_08895, U0023_21140.
trans-4-Carboxymethylenebut-2-en-4-olide <=> 2-Maleylacetate. trans-4-Carboxymethylenebut-2-en-4-olide + H2O <=> 2-Maleylacetate (R06838, EC 3.1.1.45). Catalysed by carboxymethylenebutenolidase: U0023_06440, U0023_08895, U0023_21140.
D-Mannonate <=> 2-Dehydro-3-deoxy-D-gluconate. D-Mannonate <=> 2-Dehydro-3-deoxy-D-gluconate + H2O (R05606, EC 4.2.1.8). Catalysed by mannonate dehydratase: uxuA (U0023_18760), U0023_25185; mannonate dehydratase: manD (U0023_12870).
N-Cyclohexylformamide <=> Cyclohexyl isocyanide. N-Cyclohexylformamide <=> Cyclohexyl isocyanide + H2O (R05771, EC 4.2.1.103). Catalysed by cyclohexyl-isocyanide hydratase: U0023_30600.
2,5-Dichloro-carboxymethylenebut-2-en-4-olide <=> 2,5-Dichloro-4-oxohex-2-enedioate. 2,5-Dichloro-carboxymethylenebut-2-en-4-olide + H2O <=> 2,5-Dichloro-4-oxohex-2-enedioate (R06835, EC 3.1.1.45). Catalysed by carboxymethylenebutenolidase: U0023_06440, U0023_08895, U0023_21140.
1-Hydroxymethylnaphthalene <=> 1-Naphthaldehyde. 1-Hydroxymethylnaphthalene + NAD+ <=> 1-Naphthaldehyde + NADH + H+ (R06917, EC 1.1.1.1). Catalysed by alcohol dehydrogenase: U0023_02850, U0023_25850; S-(hydroxymethyl)glutathione dehydrogenase / alcohol dehydrogenase: U0023_07170, U0023_24375, U0023_26415; alcohol dehydrogenase, propanol-preferring: U0023_02430.
(2-Naphthyl)methanol <=> 2-Naphthaldehyde. (2-Naphthyl)methanol + NAD+ <=> 2-Naphthaldehyde + NADH + H+ (R06927, EC 1.1.1.1). Catalysed by alcohol dehydrogenase: U0023_02850, U0023_25850; S-(hydroxymethyl)glutathione dehydrogenase / alcohol dehydrogenase: U0023_07170, U0023_24375, U0023_26415; alcohol dehydrogenase, propanol-preferring: U0023_02430.
Phenylacetonitrile <=> 2-Phenylacetamide. Phenylacetonitrile + H2O <=> 2-Phenylacetamide (R07854, EC 4.2.1.84). Catalysed by nitrile hydratase subunit alpha: nthA; nitrile hydratase subunit beta: nthB.
2-Phenylacetamide <=> Phenylacetic acid. 2-Phenylacetamide + H2O <=> Phenylacetic acid + Ammonia (R02540, EC 3.5.1.4). Catalysed by amidase: U0023_06460, U0023_25505.
Bromoxynil <=> 3,5-Dibromo-4-hydroxybenzamide. Bromoxynil + H2O <=> 3,5-Dibromo-4-hydroxybenzamide (R07780, EC 4.2.1.84). Catalysed by nitrile hydratase subunit alpha: nthA; nitrile hydratase subunit beta: nthB.
3-Hydroxy-5-oxohexanoate <=> 3-Hydroxy-5-oxohexanoyl-CoA. 3-Hydroxy-5-oxohexanoate + Acetyl-CoA <=> 3-Hydroxy-5-oxohexanoyl-CoA + Acetate (R07832, EC 2.8.3.8). Catalysed by acetate CoA/acetoacetate CoA-transferase alpha subunit: U0023_21860; acetate CoA/acetoacetate CoA-transferase beta subunit: U0023_21855.
Benzonitrile <=> Benzamide. Benzonitrile + H2O <=> Benzamide (R05596, EC 4.2.1.84). Catalysed by nitrile hydratase subunit alpha: nthA; nitrile hydratase subunit beta: nthB.
Benzamide <=> Benzoate. Benzamide + H2O <=> Benzoate + Ammonia (R05590, EC 3.5.1.4). Catalysed by amidase: U0023_06460, U0023_25505.
Trinitrotoluene <=> 4-Hydroxylamino-2,6-dinitrotoluene. Trinitrotoluene + 2 NADPH + 2 H+ <=> 4-Hydroxylamino-2,6-dinitrotoluene + 2 NADP+ + H2O (R08014, EC 1.-.-.-). Catalysed by N-ethylmaleimide reductase: U0023_18060.
Trinitrotoluene <=> 4-Hydroxylamino-2,6-dinitrotoluene. Trinitrotoluene + 2 NADH + 2 H+ <=> 4-Hydroxylamino-2,6-dinitrotoluene + 2 NAD+ + H2O (R08017, EC 1.-.-.-). Catalysed by N-ethylmaleimide reductase: U0023_18060.
Trinitrotoluene <=> 2-Hydroxylamino-4,6-dinitrotoluene. Trinitrotoluene + 2 NADH + 2 H+ <=> 2-Hydroxylamino-4,6-dinitrotoluene + 2 NAD+ + H2O (R08042, EC 1.-.-.-). Catalysed by N-ethylmaleimide reductase: U0023_18060.
Links (R)-(+)-Citronellal and Citronellate. (R)-(+)-Citronellal + NAD+ + H2O <=> Citronellate + NADH + H+ (R08087, EC 1.2.1.-). Catalysed by citronellol/citronellal dehydrogenase: U0023_14950.
Links (S)-(-)-Citronellal and Citronellate. (S)-(-)-Citronellal + NAD+ + H2O <=> Citronellate + NADH + H+ (R08096, EC 1.2.1.-). Catalysed by citronellol/citronellal dehydrogenase: U0023_14950.
5-Fluoromuconolactone <=> 2-Maleylacetate. 5-Fluoromuconolactone + H2O <=> 2-Maleylacetate + Hydrofluoric acid (R08120, EC 3.1.1.45). Catalysed by carboxymethylenebutenolidase: U0023_06440, U0023_08895, U0023_21140.
4-Fluoromuconolactone <=> 2-Maleylacetate. 4-Fluoromuconolactone + H2O <=> 2-Maleylacetate + Hydrofluoric acid (R08121, EC 3.1.1.45). Catalysed by carboxymethylenebutenolidase: U0023_06440, U0023_08895, U0023_21140.
L-Fucose <=> L-Fucono-1,5-lactone. L-Fucose + NAD+ <=> L-Fucono-1,5-lactone + NADH + H+ (R08926, EC 1.1.1.122). Catalysed by D-threo-aldose 1-dehydrogenase: U0023_03870, U0023_25880, U0023_33100.
L-Fucono-1,5-lactone <=> L-Fuconate. L-Fucono-1,5-lactone + H2O <=> L-Fuconate (R10689, EC 3.1.1.120). Catalysed by L-fucono-1,5-lactonase: U0023_03875.
2-Dehydro-3-deoxy-L-fuconate <=> 2,4-Diketo-3-deoxy-L-fuconate. 2-Dehydro-3-deoxy-L-fuconate + NAD+ <=> 2,4-Diketo-3-deoxy-L-fuconate + NADH + H+ (R10690, EC 1.1.1.434). Catalysed by 2-dehydro-3-deoxy-L-fuconate 4-dehydrogenase: U0023_05565.
2,3,5-Trichlorodienelactone <=> 2,3,5-Trichloromaleylacetate. 2,3,5-Trichlorodienelactone + H2O <=> 2,3,5-Trichloromaleylacetate (R09136, EC 3.1.1.45). Catalysed by carboxymethylenebutenolidase: U0023_06440, U0023_08895, U0023_21140.
3-Chloro-2-methyldienelactone <=> 3-Chloro-2-methylmaleylacetate. 3-Chloro-2-methyldienelactone + H2O <=> 3-Chloro-2-methylmaleylacetate (R09220, EC 3.1.1.45). Catalysed by carboxymethylenebutenolidase: U0023_06440, U0023_08895, U0023_21140.
2-Chloro-5-methyl-cis-dienelactone <=> 2-Chloro-5-methylmaleylacetate. 2-Chloro-5-methyl-cis-dienelactone + H2O <=> 2-Chloro-5-methylmaleylacetate (R09222, EC 3.1.1.45). Catalysed by carboxymethylenebutenolidase: U0023_06440, U0023_08895, U0023_21140.
1D-chiro-Inositol <=> 1-Keto-D-chiro-inositol. 1D-chiro-Inositol + NAD+ <=> 1-Keto-D-chiro-inositol + NADH + H+ (R09951, EC 1.1.1.369). Catalysed by myo-inositol 2-dehydrogenase / D-chiro-inositol 1-dehydrogenase: iolG.
Links beta-Citronellol and (R)-(+)-Citronellal. beta-Citronellol + NAD+ <=> (R)-(+)-Citronellal + NADH + H+ (R10125, EC 1.1.1.-). Catalysed by citronellol/citronellal dehydrogenase: U0023_14950.
Links (-)-Citronellol and (S)-(-)-Citronellal. (-)-Citronellol + NAD+ <=> (S)-(-)-Citronellal + NADH + H+ (R10126, EC 1.1.1.-). Catalysed by citronellol/citronellal dehydrogenase: U0023_14950.
Methanesulfonic acid <=> Sulfite. Methanesulfonic acid + Reduced FMN + Oxygen <=> FMN + Sulfite + H2O + Formaldehyde (R10206, EC 1.14.14.34, 1.14.14.5). Catalysed by FMN reductase: msuE (U0023_16670), msuE (U0023_23955), msuE (U0023_31960); alkanesulfonate monooxygenase: U0023_23940, U0023_31940.
D-Glucosaminate-6-phosphate <=> 2-Dehydro-3-deoxy-6-phospho-D-gluconate. D-Glucosaminate-6-phosphate <=> 2-Dehydro-3-deoxy-6-phospho-D-gluconate + Ammonia (R10408, EC 4.3.1.29). Catalysed by D-glucosaminate-6-phosphate ammonia-lyase: U0023_17015.
Oxamate <=> Ammonia + Oxalate. Oxamate + H2O <=> Oxalate + Ammonia (R11617, EC 3.5.1.126). Catalysed by oxamate amidohydrolase: U0023_05425.

Other genes on the map:
kduI (U0023_01375): 5-dehydro-4-deoxy-D-glucuronate isomerase [K01815; EC 5.3.1.17]
U0023_12550: RbsD/FucU family protein [K02431; EC 5.1.3.29]
U0023_06485: 2Fe-2S iron-sulfur cluster-binding protein [K04755]
U0023_17180: 2Fe-2S iron-sulfur cluster-binding protein [K04755]
U0023_01365: cupin domain-containing protein [K26933; EC 4.2.99.25]

Modules complete in this genome:
Pentose phosphate pathway (Pentose phosphate cycle) (M00004)
Pentose phosphate pathway, oxidative phase, glucose-6P => ribulose-5P (M00006)
Pentose phosphate pathway, non-oxidative phase, fructose-6P => ribose-5P (M00007)
Entner-Doudoroff pathway, glucose-6P => glyceraldehyde-3P + pyruvate (M00008)
Assimilatory nitrate reduction, nitrate => ammonia (M00531)
Phosphate acetyltransferase-acetate kinase pathway, acetyl-CoA => acetate (M00579)
CAM (Crassulacean acid metabolism), dark (M00168)
CAM (Crassulacean acid metabolism), light (M00169)
Nitrogen fixation, nitrogen => ammonia (M00175)

Related pathways:
Glycolysis / Gluconeogenesis; Citrate cycle (TCA cycle); Pentose phosphate pathway; Fructose and mannose metabolism; Ascorbate and aldarate metabolism; Purine metabolism; Glycine, serine and threonine metabolism; Lysine biosynthesis; Lysine degradation; Tyrosine metabolism; Phenylalanine metabolism; Chlorocyclohexane and chlorobenzene degradation; Benzoate degradation; Fluorobenzoate degradation; Phosphonate and phosphinate metabolism; Inositol phosphate metabolism; Pyruvate metabolism; Xylene degradation; Toluene degradation; Polycyclic aromatic hydrocarbon degradation; Chloroalkane and chloroalkene degradation; Naphthalene degradation; Aminobenzoate degradation; Glyoxylate and dicarboxylate metabolism; Nitrotoluene degradation; Styrene degradation; Methane metabolism; Carbon fixation by Calvin cycle; Other carbon fixation pathways; Vitamin B6 metabolism; Nicotinate and nicotinamide metabolism; Pinene, camphor and geraniol degradation; Nitrogen metabolism; Sulfur metabolism; Caprolactam degradation
